Pathway: Biosynthesis of cofactors - Methanococcus maripaludis DSM 2067
KEGG pathway mmad01240
Organism: Methanococcus maripaludis DSM 2067 (Prokaryotes > Archaea > Methanobacteriota > Methanococcus)
Genes are placed on KEGG's reference pathway by orthology. The organism may not use every step.
Class: Pathway map

## Cobalamin biosynthesis, anaerobic, uroporphyrinogen III => sirohydrochlorin => cobyrinate a,c-diamide (module M00924, complete in this genome)
1. Uroporphyrinogen III => Precorrin 2. 2 S-Adenosyl-L-methionine + Uroporphyrinogen III <=> 2 S-Adenosyl-L-homocysteine + Precorrin 2 (R03194, EC 2.1.1.107). Catalysed by uroporphyrin-III C-methyltransferase: sumT (MMJJ_00250).
2. Precorrin 2 => Sirohydrochlorin. Precorrin 2 + NAD+ <=> Sirohydrochlorin + NADH + H+ (R03947, EC 1.3.1.76). Catalysed by precorrin-2 dehydrogenase: cysG (MMJJ_10050).
3. Sirohydrochlorin => Cobalt-sirohydrochlorin. Sirohydrochlorin + Cobalt ion <=> Cobalt-sirohydrochlorin + 2 H+ (R05807, EC 4.99.1.3). Catalysed by sirohydrochlorin cobalto/nickelchelatase: cbiX (MMJJ_09200).
4. Cobalt-sirohydrochlorin => Cobalt-factor III. Cobalt-sirohydrochlorin + S-Adenosyl-L-methionine <=> Cobalt-factor III + S-Adenosyl-L-homocysteine (R05808, EC 2.1.1.151). Catalysed by precorrin-2/cobalt-factor-2 C20-methyltransferase: cbiL (MMJJ_07390).
5. Cobalt-factor III => Cobalt-precorrin 4. S-Adenosyl-L-methionine + Cobalt-factor III + Reduced acceptor <=> S-Adenosyl-L-homocysteine + Cobalt-precorrin 4 + Acceptor (R11580, EC 2.1.1.272). Catalysed by precorrin-3B C17-methyltransferase / cobalt-factor III methyltransferase: cbiH (MMJJ_00380).
6. Cobalt-precorrin 4 => Cobalt-precorrin 5A. Cobalt-precorrin 4 + S-Adenosyl-L-methionine <=> Cobalt-precorrin 5A + S-Adenosyl-L-homocysteine (R05810, EC 2.1.1.271). Catalysed by precorrin-4/cobalt-precorrin-4 C11-methyltransferase: cbiF (MMJJ_11700).
7. Cobalt-precorrin 5A => Cobalt-precorrin 5B. Cobalt-precorrin 5A + H2O <=> Cobalt-precorrin 5B + Acetaldehyde (R07772, EC 3.7.1.12). Catalysed by cobalt-precorrin 5A hydrolase: MMJJ_12450.
8. Cobalt-precorrin 5B => Cobalt-precorrin 6. Cobalt-precorrin 5B + S-Adenosyl-L-methionine <=> Cobalt-precorrin 6 + S-Adenosyl-L-homocysteine (R07773, EC 2.1.1.195). Catalysed by cobalt-precorrin-5B (C1)-methyltransferase: MMJJ_16420.
9. Cobalt-precorrin 6 => Cobalt-dihydro-precorrin 6. Cobalt-precorrin 6 + NADH + H+ <=> Cobalt-dihydro-precorrin 6 + NAD+ (R05812, EC 1.3.1.106). Catalysed by precorrin-6A/cobalt-precorrin-6A reductase: cobK (MMJJ_03850).
10. Cobalt-dihydro-precorrin 6 => Cobalt-precorrin 7. Cobalt-dihydro-precorrin 6 + S-Adenosyl-L-methionine <=> Cobalt-precorrin 7 + S-Adenosyl-L-homocysteine + CO2 (R07774, EC 2.1.1.196). Catalysed by cobalt-precorrin-6B (C15)-methyltransferase: cbiT (MMJJ_16240).
11. Cobalt-precorrin 7 => Cobalt-precorrin 8. Cobalt-precorrin 7 + S-Adenosyl-L-methionine <=> Cobalt-precorrin 8 + S-Adenosyl-L-homocysteine (R07775, EC 2.1.1.289). Catalysed by cobalt-precorrin-7 (C5)-methyltransferase: cbiE (MMJJ_16180).
12. Cobalt-precorrin 8 <=> Cobyrinate (R05814, EC 5.4.99.60). Catalysed by precorrin-8X/cobalt-precorrin-8 methylmutase: cobH (MMJJ_07280).
13. Cobyrinate => Cob(II)yrinate a,c diamide. Cobyrinate + 2 L-Glutamine + 2 ATP + 2 H2O <=> Cob(II)yrinate a,c diamide + 2 L-Glutamate + 2 ADP + 2 Orthophosphate (R05815, EC 6.3.5.11). Catalysed by cobyrinic acid a,c-diamide synthase: cobB_2 (MMJJ_13610).

## 2-Oxocarboxylic acid chain extension, 2-oxoglutarate => 2-oxoadipate => 2-oxopimelate => 2-oxosuberate (module M00608, complete in this genome)
1. 2-Oxoglutarate + Acetyl-CoA => (R)-2-Hydroxybutane-1,2,4-tricarboxylate. Acetyl-CoA + H2O + 2-Oxoglutarate <=> (R)-2-Hydroxybutane-1,2,4-tricarboxylate + CoA (R00271, EC 2.3.3.14). Catalysed by methanogen homocitrate synthase: leuA_1 (MMJJ_09310).
2. (R)-2-Hydroxybutane-1,2,4-tricarboxylate => (Z)-But-1-ene-1,2,4-tricarboxylate. (R)-2-Hydroxybutane-1,2,4-tricarboxylate <=> (Z)-But-1-ene-1,2,4-tricarboxylate + H2O (R03444, EC 4.2.1.114). Catalysed by methanogen homoaconitase large subunit: dmdA_1 (MMJJ_13590); methanogen homoaconitase small subunit: dmdB_1 (MMJJ_06580).
3. (Z)-But-1-ene-1,2,4-tricarboxylate => Homoisocitrate. Homoisocitrate <=> (Z)-But-1-ene-1,2,4-tricarboxylate + H2O (R04371, EC 4.2.1.114). Catalysed by methanogen homoaconitase large subunit: dmdA_1; methanogen homoaconitase small subunit: dmdB_1.
Alternative to steps 2-3: (R)-2-Hydroxybutane-1,2,4-tricarboxylate <=> Homoisocitrate (R09720, EC 4.2.1.114). Catalysed by methanogen homoaconitase large subunit: dmdA_1; methanogen homoaconitase small subunit: dmdB_1.
4. Homoisocitrate => 2-Oxoadipate. Homoisocitrate + NAD+ <=> 2-Oxoadipate + CO2 + NADH + H+ (R01934, EC 1.1.1.87). Catalysed by methanogen homoisocitrate dehydrogenase: hicd_1 (MMJJ_01120).
5. 2-Oxoadipate + Acetyl-CoA => (R)-(Homo)2-citrate. 2-Oxoadipate + Acetyl-CoA + H2O <=> (R)-(Homo)2-citrate + CoA (R08331, EC 2.3.3.-). Catalysed by methanogen homocitrate synthase: leuA_1.
6. (R)-(Homo)2-citrate => cis-(Homo)2-aconitate. (R)-(Homo)2-citrate <=> cis-(Homo)2-aconitate + H2O (R10392, EC 4.2.1.114). Catalysed by methanogen homoaconitase large subunit: dmdA_1; methanogen homoaconitase small subunit: dmdB_1.
7. cis-(Homo)2-aconitate => (-)-threo-Iso(homo)2-citrate. cis-(Homo)2-aconitate + H2O <=> (-)-threo-Iso(homo)2-citrate (R10393, EC 4.2.1.114). Catalysed by methanogen homoaconitase large subunit: dmdA_1; methanogen homoaconitase small subunit: dmdB_1.
Alternative to steps 6-7: (R)-(Homo)2-citrate <=> (-)-threo-Iso(homo)2-citrate (R10391, EC 4.2.1.114). Catalysed by methanogen homoaconitase large subunit: dmdA_1; methanogen homoaconitase small subunit: dmdB_1.
8. (-)-threo-Iso(homo)2-citrate => 2-Oxopimelate. (-)-threo-Iso(homo)2-citrate + NAD+ <=> 2-Oxopimelate + CO2 + NADH + H+ (R08214, EC 1.1.1.-). Catalysed by methanogen homoisocitrate dehydrogenase: hicd_1.
9. 2-Oxopimelate + Acetyl-CoA => (R)-(Homo)3-citrate. 2-Oxopimelate + Acetyl-CoA + H2O <=> (R)-(Homo)3-citrate + CoA (R08332, EC 2.3.3.-). Catalysed by methanogen homocitrate synthase: leuA_1.
10. (R)-(Homo)3-citrate => cis-(Homo)3-aconitate. (R)-(Homo)3-citrate <=> cis-(Homo)3-aconitate + H2O (R10395, EC 4.2.1.114). Catalysed by methanogen homoaconitase large subunit: dmdA_1; methanogen homoaconitase small subunit: dmdB_1.
11. cis-(Homo)3-aconitate => (-)-threo-Iso(homo)3-citrate. cis-(Homo)3-aconitate + H2O <=> (-)-threo-Iso(homo)3-citrate (R10396, EC 4.2.1.114). Catalysed by methanogen homoaconitase large subunit: dmdA_1; methanogen homoaconitase small subunit: dmdB_1.
Alternative to steps 10-11: (R)-(Homo)3-citrate <=> (-)-threo-Iso(homo)3-citrate (R10394, EC 4.2.1.114). Catalysed by methanogen homoaconitase large subunit: dmdA_1; methanogen homoaconitase small subunit: dmdB_1.
12. (-)-threo-Iso(homo)3-citrate => 2-Oxosuberate. (-)-threo-Iso(homo)3-citrate + NAD+ <=> 2-Oxosuberate + CO2 + NADH + H+ (R08215, EC 1.1.1.-). Catalysed by methanogen homoisocitrate dehydrogenase: hicd_1.

## De novo pyrimidine biosynthesis, glutamine (+ PRPP) => UMP (module M00051, complete in this genome)
1. L-Glutamine => Carbamoyl phosphate. 2 ATP + L-Glutamine + HCO3- + H2O <=> 2 ADP + Orthophosphate + L-Glutamate + Carbamoyl phosphate (R00575, EC 6.3.5.5). Catalysed by carbamoyl-phosphate synthase large subunit: carB (MMJJ_18410); carbamoyl-phosphate synthase small subunit: carA (MMJJ_12470).
2. Carbamoyl phosphate => N-Carbamoyl-L-aspartate. Carbamoyl phosphate + L-Aspartate <=> Orthophosphate + N-Carbamoyl-L-aspartate (R01397, EC 2.1.3.2). Catalysed by aspartate carbamoyltransferase catalytic subunit: pyrB (MMJJ_11730); aspartate carbamoyltransferase regulatory subunit: pyrI (MMJJ_17410).
3. N-Carbamoyl-L-aspartate => (S)-Dihydroorotate. (S)-Dihydroorotate + H2O <=> N-Carbamoyl-L-aspartate (R01993, EC 3.5.2.3). Catalysed by dihydroorotase: pyrC (MMJJ_18450).
4. (S)-Dihydroorotate => Orotate. (S)-Dihydroorotate + NAD+ <=> Orotate + H+ + NADH (R01869, EC 1.3.1.14). Catalysed by dihydroorotate dehydrogenase electron transfer subunit: pyrK (MMJJ_00720); dihydroorotate dehydrogenase (NAD+) catalytic subunit: pyrD (MMJJ_05920).
5. Orotate + 5-Phospho-alpha-D-ribose 1-diphosphate => Orotidine 5'-phosphate. Orotidine 5'-phosphate + Diphosphate <=> Orotate + 5-Phospho-alpha-D-ribose 1-diphosphate (R01870, EC 2.4.2.10). Catalysed by orotate phosphoribosyltransferase: pyrE_2 (MMJJ_13460).
6. Orotidine 5'-phosphate => UMP. Orotidine 5'-phosphate <=> UMP + CO2 (R00965, EC 4.1.1.23). Catalysed by orotidine-5'-phosphate decarboxylase: pyrF (MMJJ_03820).

## F420 biosynthesis, archaea (module M00378, complete in this genome)
1. 5-Amino-6-(1-D-ribitylamino)uracil => 5-Amino-5-(4-hydroxybenzyl)-6-(D-ribitylimino)-5,6-dihydrouracil. 5-Amino-6-(1-D-ribitylamino)uracil + L-Tyrosine + S-Adenosyl-L-methionine <=> 5-Amino-5-(4-hydroxybenzyl)-6-(D-ribitylimino)-5,6-dihydrouracil + Iminoglycine + L-Methionine + 5'-Deoxyadenosine (R12161, EC 2.5.1.147). Catalysed by 5-amino-6-(D-ribitylamino)uracil---L-tyrosine 4-hydroxyphenyl transferase: mqnE_1 (MMJJ_10390), mqnE_2 (MMJJ_10400).
2. 5-Amino-5-(4-hydroxybenzyl)-6-(D-ribitylimino)-5,6-dihydrouracil => 7,8-Didemethyl-8-hydroxy-5-deazariboflavin. 5-Amino-5-(4-hydroxybenzyl)-6-(D-ribitylimino)-5,6-dihydrouracil + S-Adenosyl-L-methionine <=> 7,8-Didemethyl-8-hydroxy-5-deazariboflavin + Ammonia + L-Methionine + 5'-Deoxyadenosine (R12162, EC 4.3.1.32). Catalysed by 7,8-didemethyl-8-hydroxy-5-deazariboflavin synthase: MMJJ_01170.
3. New starting compound: (2S)-2-Phospholactate => (2S)-Lactyl-2-diphospho-5'-guanosine. (2S)-2-Phospholactate + GTP <=> (2S)-Lactyl-2-diphospho-5'-guanosine + Diphosphate (R09397, EC 2.7.7.68). Catalysed by 2-phospho-L-lactate/phosphoenolpyruvate guanylyltransferase: cofC (MMJJ_09690).
4. (2S)-Lactyl-2-diphospho-5'-guanosine + 7,8-Didemethyl-8-hydroxy-5-deazariboflavin => Coenzyme F420-0. 7,8-Didemethyl-8-hydroxy-5-deazariboflavin + (2S)-Lactyl-2-diphospho-5'-guanosine <=> Coenzyme F420-0 + GMP (R09398, EC 2.7.8.28). Catalysed by LPPG:FO 2-phospho-L-lactate transferase: cofD (MMJJ_06330).
5. Coenzyme F420-0 => Coenzyme F420-1. Coenzyme F420-0 + GTP + L-Glutamate <=> Coenzyme F420-1 + GDP + Orthophosphate (R09399, EC 6.3.2.31). Catalysed by coenzyme F420-0:L-glutamate ligase / coenzyme F420-1:gamma-L-glutamate ligase: fbiB_1 (MMJJ_00540).
6. Coenzyme F420-1 => Coenzyme F420. Coenzyme F420-1 + GTP + L-Glutamate <=> Coenzyme F420 + GDP + Orthophosphate (R09400, EC 6.3.2.34). Catalysed by coenzyme F420-0:L-glutamate ligase / coenzyme F420-1:gamma-L-glutamate ligase: fbiB_1.

## Pyrimidine ribonucleotide biosynthesis, UMP => UDP/UTP,CDP/CTP (module M00052, complete in this genome)
1. UMP <=> UDP. ATP + UMP <=> ADP + UDP (R00158, EC 2.7.4.22). Catalysed by uridylate kinase: pyrH (MMJJ_06520).
2. UDP <=> UTP. ATP + UDP <=> ADP + UTP (R00156, EC 2.7.4.6). Catalysed by nucleoside-diphosphate kinase: ndk (MMJJ_07750).
3. UTP => CTP. ATP + UTP + Ammonia <=> ADP + Orthophosphate + CTP (R00571, EC 6.3.4.2). Catalysed by CTP synthase: pyrG (MMJJ_00990). Alternatively: ATP + UTP + L-Glutamine + H2O <=> ADP + Orthophosphate + CTP + L-Glutamate (R00573, EC 6.3.4.2). Catalysed by CTP synthase: pyrG.
4. CTP <=> CDP. ATP + CDP <=> ADP + CTP (R00570, EC 2.7.4.6). Catalysed by nucleoside-diphosphate kinase: ndk.

## Biotin biosynthesis, pimeloyl-ACP/CoA => biotin (module M00123, complete in this genome)
1. Pimeloyl-[acyl-carrier protein] => 8-Amino-7-oxononanoate. Pimeloyl-[acyl-carrier protein] + L-Alanine <=> 8-Amino-7-oxononanoate + Acyl-carrier protein + CO2 (R10124, EC 2.3.1.47). Catalysed by 8-amino-7-oxononanoate synthase: bioF (MMJJ_12620).
2. New starting compound: Pimeloyl-CoA => 8-Amino-7-oxononanoate. Pimeloyl-CoA + L-Alanine <=> 8-Amino-7-oxononanoate + CoA + CO2 (R03210, EC 2.3.1.47). Catalysed by 8-amino-7-oxononanoate synthase: bioF.
3. 8-Amino-7-oxononanoate => 7,8-Diaminononanoate. S-Adenosyl-L-methionine + 8-Amino-7-oxononanoate <=> S-Adenosyl-4-methylthio-2-oxobutanoate + 7,8-Diaminononanoate (R03231, EC 2.6.1.62). Catalysed by adenosylmethionine---8-amino-7-oxononanoate aminotransferase: bioK (MMJJ_01300).
4. 7,8-Diaminononanoate => Dethiobiotin. ATP + 7,8-Diaminononanoate + CO2 <=> ADP + Orthophosphate + Dethiobiotin (R03182, EC 6.3.3.3). Catalysed by dethiobiotin synthetase: bioD (MMJJ_12630).
5. Dethiobiotin => Biotin. Dethiobiotin + Sulfur donor + 2 S-Adenosyl-L-methionine + 2 e- + 2 H+ <=> Biotin + 2 L-Methionine + 2 5'-Deoxyadenosine (R01078, EC 2.8.1.6). Catalysed by biotin synthase: bioB_1 (MMJJ_09600), bioB_2 (MMJJ_16070).

## Molybdenum cofactor biosynthesis, GTP => molybdenum cofactor (module M00880, complete in this genome)
1. GTP => (8S)-3',8-Cyclo-7,8-dihydroguanosine 5'-triphosphate. GTP + S-Adenosyl-L-methionine + Reduced acceptor <=> (8S)-3',8-Cyclo-7,8-dihydroguanosine 5'-triphosphate + 5'-Deoxyadenosine + L-Methionine + Acceptor (R09394, EC 4.1.99.22). Catalysed by GTP 3',8-cyclase: moaA (MMJJ_04130).
2. (8S)-3',8-Cyclo-7,8-dihydroguanosine 5'-triphosphate => Precursor Z. (8S)-3',8-Cyclo-7,8-dihydroguanosine 5'-triphosphate + H2O <=> Precursor Z + Diphosphate (R11372, EC 4.6.1.17). Catalysed by cyclic pyranopterin monophosphate synthase: moaC2 (MMJJ_17840).
3. Precursor Z => Molybdopterin. Precursor Z + 2 Thiocarboxy-[sulfur-carrier protein] <=> Molybdopterin + 2 Sulfur-carrier protein (R09395, EC 2.8.1.12). Catalysed by molybdopterin synthase catalytic subunit: moaE (MMJJ_16100).
4. Molybdopterin => Adenylated molybdopterin. ATP + Molybdopterin <=> Diphosphate + Adenylated molybdopterin (R09726, EC 2.7.7.75). Catalysed by molybdopterin adenylyltransferase: moaB (MMJJ_13540).
5. Adenylated molybdopterin => Molybdoenzyme molybdenum cofactor. Adenylated molybdopterin + Molybdate <=> Molybdoenzyme molybdenum cofactor + AMP + H2O (R09735, EC 2.10.1.1). Catalysed by molybdopterin molybdotransferase: moeA_1 (MMJJ_04400), moeA_2 (MMJJ_08610), moeA_3 (MMJJ_12180).

## Thiamine biosynthesis, archaea, AIR (+ NAD+) => TMP/TPP (module M00896, complete in this genome)
1. Glycine + NAD+ => ADP-5-ethyl-4-methylthiazole-2-carboxylate. NAD+ + Glycine + Hydrogen sulfide <=> Nicotinamide + ADP-5-ethyl-4-methylthiazole-2-carboxylate + 3 H2O (R12026, EC 2.4.2.59). Catalysed by sulfide-dependent adenosine diphosphate thiazole synthase: MMJJ_14870.
2. ADP-5-ethyl-4-methylthiazole-2-carboxylate => 2-(2-Carboxy-4-methylthiazol-5-yl)ethyl phosphate. Reaction R10711. No gene is listed for this step.
3. New starting compound: Aminoimidazole ribotide => 4-Amino-2-methyl-5-(phosphooxymethyl)pyrimidine. Aminoimidazole ribotide + S-Adenosyl-L-methionine <=> 4-Amino-2-methyl-5-(phosphooxymethyl)pyrimidine + 5'-Deoxyadenosine + L-Methionine + Formate + CO (R03472, EC 4.1.99.17). Catalysed by phosphomethylpyrimidine synthase: thiC (MMJJ_08980).
4. 4-Amino-2-methyl-5-(phosphooxymethyl)pyrimidine => 4-Amino-5-hydroxymethyl-2-methylpyrimidine diphosphate. ATP + 4-Amino-2-methyl-5-(phosphooxymethyl)pyrimidine <=> ADP + 4-Amino-5-hydroxymethyl-2-methylpyrimidine diphosphate (R04509, EC 2.7.4.7). Catalysed by hydroxymethylpyrimidine kinase / phosphomethylpyrimidine kinase / thiamine-phosphate diphosphorylase: thiD (MMJJ_11980).
5. 4-Amino-5-hydroxymethyl-2-methylpyrimidine diphosphate + 2-(2-Carboxy-4-methylthiazol-5-yl)ethyl phosphate => Thiamin monophosphate. 4-Amino-5-hydroxymethyl-2-methylpyrimidine diphosphate + 2-(2-Carboxy-4-methylthiazol-5-yl)ethyl phosphate <=> Thiamin monophosphate + Diphosphate + CO2 (R10712, EC 2.5.1.3). Catalysed by thiamine-phosphate pyrophosphorylase: thiE (MMJJ_17070); hydroxymethylpyrimidine kinase / phosphomethylpyrimidine kinase / thiamine-phosphate diphosphorylase: thiD.
6. Thiamin monophosphate => Thiamin diphosphate. ATP + Thiamin monophosphate <=> ADP + Thiamin diphosphate (R00617, EC 2.7.4.16). Catalysed by thiamine-monophosphate kinase: thiL_2 (MMJJ_17210).

## Coenzyme M biosynthesis (module M00358, complete in this genome)
1. Phosphoenolpyruvate => (2R)-O-Phospho-3-sulfolactate. (2R)-O-Phospho-3-sulfolactate <=> Sulfite + Phosphoenolpyruvate (R07476, EC 4.4.1.19). Catalysed by phosphosulfolactate synthase: yitD (MMJJ_07850).
2. (2R)-O-Phospho-3-sulfolactate => (2R)-3-Sulfolactate. (2R)-O-Phospho-3-sulfolactate + H2O <=> (2R)-3-Sulfolactate + Orthophosphate (R05789, EC 3.1.3.71). Catalysed by 2-phosphosulfolactate phosphatase: comB (MMJJ_09230).
3. (2R)-3-Sulfolactate => 3-Sulfopyruvate. (2R)-3-Sulfolactate + NAD+ <=> 3-Sulfopyruvate + NADH + H+ (R07136, EC 1.1.1.337). Catalysed by L-2-hydroxycarboxylate dehydrogenase (NAD+): yjmC (MMJJ_17120).
4. 3-Sulfopyruvate => Sulfoacetaldehyde. 3-Sulfopyruvate <=> Sulfoacetaldehyde + CO2 (R05774, EC 4.1.1.79). Catalysed by sulfopyruvate decarboxylase subunit alpha: MMJJ_06260; sulfopyruvate decarboxylase subunit beta: MMJJ_11400.
5. Sulfoacetaldehyde => Coenzyme M. Reaction R09153. No gene is listed for this step.

## Adenine ribonucleotide biosynthesis, IMP => ADP,ATP (module M00049, complete in this genome)
1. IMP => N6-(1,2-Dicarboxyethyl)-AMP. GTP + IMP + L-Aspartate <=> GDP + Orthophosphate + N6-(1,2-Dicarboxyethyl)-AMP (R01135, EC 6.3.4.4). Catalysed by adenylosuccinate synthase: purA (MMJJ_14070).
2. N6-(1,2-Dicarboxyethyl)-AMP => AMP. N6-(1,2-Dicarboxyethyl)-AMP <=> Fumarate + AMP (R01083, EC 4.3.2.2). Catalysed by adenylosuccinate lyase: purB (MMJJ_00200).
3. AMP => ADP. ATP + AMP <=> 2 ADP (R00127, EC 2.7.4.3). Catalysed by adenylate kinase: MMJJ_18210; adenylate kinase: MMJJ_13040.
4. ADP => ATP. ATP + NDP <=> ADP + Nucleoside triphosphate (R00331, EC 2.7.4.6). Catalysed by nucleoside-diphosphate kinase: ndk.

## Heme biosynthesis, plants and bacteria, glutamate => heme (module M00121, partly present)
1. L-Glutamate => L-Glutamyl-tRNA(Glu). tRNA(Glu) + L-Glutamate + ATP <=> L-Glutamyl-tRNA(Glu) + Diphosphate + AMP (R05578, EC 6.1.1.17). Catalysed by glutamyl-tRNA synthetase: glnS (MMJJ_18430).
2. L-Glutamyl-tRNA(Glu) => (S)-4-Amino-5-oxopentanoate. L-Glutamyl-tRNA(Glu) + NADPH + H+ <=> (S)-4-Amino-5-oxopentanoate + tRNA(Glu) + NADP+ (R04109, EC 1.2.1.70). Catalysed by glutamyl-tRNA reductase: hemA (MMJJ_10060).
3. (S)-4-Amino-5-oxopentanoate => 5-Aminolevulinate. 5-Aminolevulinate <=> (S)-4-Amino-5-oxopentanoate (R02272, EC 5.4.3.8). Catalysed by glutamate-1-semialdehyde 2,1-aminomutase: hemL2 (MMJJ_08370).
4. 5-Aminolevulinate => Porphobilinogen. 2 5-Aminolevulinate <=> Porphobilinogen + 2 H2O (R00036, EC 4.2.1.24). Catalysed by porphobilinogen synthase: hemB (MMJJ_15870).
5. Porphobilinogen => Hydroxymethylbilane. 4 Porphobilinogen + H2O <=> Hydroxymethylbilane + 4 Ammonia (R00084, EC 2.5.1.61). Catalysed by hydroxymethylbilane synthase: hemC (MMJJ_01210).
6. Hydroxymethylbilane => Uroporphyrinogen III. Hydroxymethylbilane <=> Uroporphyrinogen III + H2O (R03165, EC 4.2.1.75). Catalysed by uroporphyrinogen-III synthase: MMJJ_06430.
7. Uroporphyrinogen III => Coproporphyrinogen III. Uroporphyrinogen III <=> Coproporphyrinogen III + 4 CO2 (R03197, EC 4.1.1.37). Catalysed by uroporphyrinogen decarboxylase: hemE_2 (MMJJ_01660), hemE_3 (MMJJ_16960).
8. Coproporphyrinogen III => Protoporphyrinogen IX. Reaction R03220 or R06895. No gene is listed for this step.
9. Protoporphyrinogen IX => Protoporphyrin. Reaction R03222 or R09489 or R12605. No gene is listed for this step.
10. Protoporphyrin => Heme. Reaction R00310. No gene is listed for this step.

## Cobalamin biosynthesis, aerobic, uroporphyrinogen III => precorrin 2 => cobyrinate a,c-diamide (module M00925, partly present)
1. Uroporphyrinogen III => Precorrin 2. Reaction R03194 (sumT), as in step 1 of module M00924.
2. Precorrin 2 => Precorrin 3A. S-Adenosyl-L-methionine + Precorrin 2 <=> S-Adenosyl-L-homocysteine + Precorrin 3A + H+ (R03948, EC 2.1.1.130). Catalysed by precorrin-2/cobalt-factor-2 C20-methyltransferase: cbiL.
3. Precorrin 3A => Precorrin 3B. Reaction R05217. No gene is listed for this step.
4. Precorrin 3B => Precorrin 4. S-Adenosyl-L-methionine + Precorrin 3B <=> S-Adenosyl-L-homocysteine + Precorrin 4 (R05180, EC 2.1.1.131). Catalysed by precorrin-3B C17-methyltransferase / cobalt-factor III methyltransferase: cbiH.
5. Precorrin 4 => Precorrin 5. S-Adenosyl-L-methionine + Precorrin 4 <=> S-Adenosyl-L-homocysteine + Precorrin 5 (R05181, EC 2.1.1.133). Catalysed by precorrin-4/cobalt-precorrin-4 C11-methyltransferase: cbiF.
6. Precorrin 5 => Precorrin 6X. Reaction R05219. No gene is listed for this step.
7. Precorrin 6X => Precorrin 6Y. Precorrin 6Y + NADP+ <=> Precorrin 6X + NADPH + H+ (R05150, EC 1.3.1.54). Catalysed by precorrin-6A/cobalt-precorrin-6A reductase: cobK.
8. Precorrin 6Y => Precorrin 8X. Reaction R05149. No gene is listed for this step.
9. Precorrin 8X <=> Hydrogenobyrinate (R05177, EC 5.4.99.61). Catalysed by precorrin-8X/cobalt-precorrin-8 methylmutase: cobH.
10. Hydrogenobyrinate => Hydrogenobyrinate a,c diamide. Hydrogenobyrinate + 2 L-Glutamine + 2 ATP + 2 H2O <=> Hydrogenobyrinate a,c diamide + 2 Orthophosphate + 2 L-Glutamate + 2 ADP (R05224, EC 6.3.5.9). Catalysed by cobyrinic acid a,c-diamide synthase: cobB_2.
11. Hydrogenobyrinate a,c diamide => Cob(II)yrinate a,c diamide. Reaction R05227. No gene is listed for this step.

## Coenzyme A biosynthesis, archaea, 2-oxoisovalerate => 4-phosphopantoate => CoA (module M00914, partly present)
1. 3-Methyl-2-oxobutanoic acid => 2-Dehydropantoate. Reaction R01226. No gene is listed for this step.
2. 2-Dehydropantoate => (R)-Pantoate. (R)-Pantoate + NADP+ <=> 2-Dehydropantoate + NADPH + H+ (R02472, EC 1.1.1.169). Catalysed by 2-dehydropantoate 2-reductase: panE (MMJJ_03050).
3. (R)-Pantoate => (R)-4-Phosphopantoate. ATP + (R)-Pantoate <=> ADP + (R)-4-Phosphopantoate (R09378, EC 2.7.1.169). Catalysed by pantoate kinase: MMJJ_06390.
4. (R)-4-Phosphopantoate => D-4'-Phosphopantothenate. ATP + (R)-4-Phosphopantoate + beta-Alanine <=> AMP + Diphosphate + D-4'-Phosphopantothenate (R09379, EC 6.3.2.36). Catalysed by 4-phosphopantoate---beta-alanine ligase: MMJJ_15360.
5. D-4'-Phosphopantothenate => (R)-4'-Phosphopantothenoyl-L-cysteine. CTP + D-4'-Phosphopantothenate + L-Cysteine <=> CMP + Diphosphate + (R)-4'-Phosphopantothenoyl-L-cysteine (R04231, EC 6.3.2.5). Catalysed by phosphopantothenoylcysteine decarboxylase / phosphopantothenate---cysteine ligase: coaBC_2 (MMJJ_12300).
6. (R)-4'-Phosphopantothenoyl-L-cysteine => Pantetheine 4'-phosphate. (R)-4'-Phosphopantothenoyl-L-cysteine <=> Pantetheine 4'-phosphate + CO2 (R03269, EC 4.1.1.36). Catalysed by phosphopantothenoylcysteine decarboxylase / phosphopantothenate---cysteine ligase: coaBC_2.
7. Pantetheine 4'-phosphate => Dephospho-CoA. ATP + Pantetheine 4'-phosphate <=> Diphosphate + Dephospho-CoA (R03035, EC 2.7.7.3). Catalysed by pantetheine-phosphate adenylyltransferase: MMJJ_17520.
8. Dephospho-CoA => CoA. GTP + Dephospho-CoA <=> GDP + CoA (R12608, EC 2.7.1.237). Catalysed by GTP-dependent dephospho-CoA kinase: MMJJ_05890.

## NAD biosynthesis, aspartate => quinolinate => NAD (module M00115, partly present)
1. L-Aspartate => Iminoaspartate. L-Aspartate + NAD+ <=> Iminoaspartate + NADH + H+ (R07410, EC 1.4.1.21). Catalysed by aspartate dehydrogenase: nadX (MMJJ_02380). Alternatively: L-Aspartate + NADP+ <=> Iminoaspartate + NADPH + H+ (R07407, EC 1.4.1.21). Catalysed by aspartate dehydrogenase: nadX.
2. Iminoaspartate => Quinolinate. Quinolinate + 2 H2O + Orthophosphate <=> Iminoaspartate + Glycerone phosphate (R04292, EC 2.5.1.72). Catalysed by quinolinate synthase: nadA (MMJJ_16030).
3. Quinolinate => Nicotinate D-ribonucleotide. Nicotinate D-ribonucleotide + Diphosphate + CO2 <=> Quinolinate + 5-Phospho-alpha-D-ribose 1-diphosphate (R03348, EC 2.4.2.19). Catalysed by nicotinate-nucleotide pyrophosphorylase (carboxylating): nadC (MMJJ_01160).
4. Nicotinate D-ribonucleotide => Deamino-NAD+. Reaction R03005. No gene is listed for this step.
5. Deamino-NAD+ => NAD+. ATP + Deamino-NAD+ + Ammonia <=> AMP + Diphosphate + NAD+ (R00189, EC 6.3.1.5). Catalysed by NAD+ synthase: nadE (MMJJ_14900).

## Riboflavin biosynthesis, fungi, GTP => riboflavin/FMN/FAD (module M00911, partly present)
1. GTP => 2,5-Diamino-6-(5-phospho-D-ribosylamino)pyrimidin-4(3H)-one. Reaction R00425. No gene is listed for this step.
2. 2,5-Diamino-6-(5-phospho-D-ribosylamino)pyrimidin-4(3H)-one => 2,5-Diamino-6-(5-phospho-D-ribitylamino)pyrimidin-4(3H)-one. 2,5-Diamino-6-(5-phospho-D-ribosylamino)pyrimidin-4(3H)-one + NADH + H+ <=> 2,5-Diamino-6-(5-phospho-D-ribitylamino)pyrimidin-4(3H)-one + NAD+ (R09375, EC 1.1.1.302). Catalysed by 2,5-diamino-6-(ribosylamino)-4(3H)-pyrimidinone 5'-phosphate reductase: ribD2 (MMJJ_14910). Alternatively: 2,5-Diamino-6-(5-phospho-D-ribosylamino)pyrimidin-4(3H)-one + NADPH + H+ <=> 2,5-Diamino-6-(5-phospho-D-ribitylamino)pyrimidin-4(3H)-one + NADP+ (R09376, EC 1.1.1.302). Catalysed by 2,5-diamino-6-(ribosylamino)-4(3H)-pyrimidinone 5'-phosphate reductase: ribD2.
3. 2,5-Diamino-6-(5-phospho-D-ribitylamino)pyrimidin-4(3H)-one => 5-Amino-6-(5'-phospho-D-ribitylamino)uracil. Reaction R09377. No gene is listed for this step.
4. 5-Amino-6-(5'-phospho-D-ribitylamino)uracil => 5-Amino-6-(1-D-ribitylamino)uracil. Reaction R07280. No gene is listed for this step.
5. New starting compound: D-Ribulose 5-phosphate => L-3,4-Dihydroxybutan-2-one 4-phosphate. D-Ribulose 5-phosphate <=> L-3,4-Dihydroxybutan-2-one 4-phosphate + Formate (R07281, EC 4.1.99.12). Catalysed by 3,4-dihydroxy 2-butanone 4-phosphate synthase: ribBA (MMJJ_09020).
6. 5-Amino-6-(1-D-ribitylamino)uracil + L-3,4-Dihydroxybutan-2-one 4-phosphate => 6,7-Dimethyl-8-(D-ribityl)lumazine. 5-Amino-6-(1-D-ribitylamino)uracil + L-3,4-Dihydroxybutan-2-one 4-phosphate <=> 6,7-Dimethyl-8-(D-ribityl)lumazine + 2 H2O + Orthophosphate (R04457, EC 2.5.1.78). Catalysed by 6,7-dimethyl-8-ribityllumazine synthase: ribH (MMJJ_10460).
7. 6,7-Dimethyl-8-(D-ribityl)lumazine => Riboflavin. 2 6,7-Dimethyl-8-(D-ribityl)lumazine <=> Riboflavin + 5-Amino-6-(1-D-ribitylamino)uracil (R00066, EC 2.5.1.9). Catalysed by riboflavin synthase: MMJJ_09040.
8. Riboflavin => FMN. Reaction R00549. No gene is listed for this step.
9. FMN => FAD. Reaction R00161. No gene is listed for this step.

## Methanofuran biosynthesis (module M00935, partly present)
1. D-Glyceraldehyde 3-phosphate => (5-Formylfuran-3-yl)methyl phosphate. (5-Formylfuran-3-yl)methyl phosphate + Orthophosphate + 2 H2O <=> 2 D-Glyceraldehyde 3-phosphate (R10935, EC 4.2.3.153). Catalysed by (5-formylfuran-3-yl)methyl phosphate synthase: MMJJ_02690.
2. (5-Formylfuran-3-yl)methyl phosphate => [5-(Aminomethyl)furan-3-yl]methyl phosphate. Reaction R11038. No gene is listed for this step.
3. [5-(Aminomethyl)furan-3-yl]methyl phosphate => [5-(Aminomethyl)furan-3-yl]methyl diphosphate. [5-(Aminomethyl)furan-3-yl]methyl phosphate + ATP <=> [5-(Aminomethyl)furan-3-yl]methyl diphosphate + ADP (R11039, EC 2.7.4.31). Catalysed by 5-(aminomethyl)-3-furanmethanol phosphate kinase: MMJJ_14400.
4. New starting compound: L-Tyrosine => Tyramine. L-Tyrosine <=> Tyramine + CO2 (R00736, EC 4.1.1.25). Catalysed by tyrosine decarboxylase / aspartate 1-decarboxylase: ddc (MMJJ_09550).
5. Tyramine => gamma-Glutamyltyramine. ATP + Tyramine + L-Glutamate <=> ADP + Orthophosphate + gamma-Glutamyltyramine (R10902, EC 6.3.4.24). Catalysed by tyramine---L-glutamate ligase: MMJJ_04200.
6. [5-(Aminomethyl)furan-3-yl]methyl diphosphate + gamma-Glutamyltyramine => (4-{4-[2-(gamma-L-Glutamylamino)ethyl]phenoxymethyl}furan-2-yl)methanamine. [5-(Aminomethyl)furan-3-yl]methyl diphosphate + gamma-Glutamyltyramine <=> (4-{4-[2-(gamma-L-Glutamylamino)ethyl]phenoxymethyl}furan-2-yl)methanamine + Diphosphate (R11040, EC 2.5.1.131). Catalysed by (4-(4-[2-(gamma-L-glutamylamino)ethyl]phenoxymethyl)furan-2-yl)methanamine synthase: MMJJ_10220.

## Coenzyme F430 biosynthesis, sirohydrochlorin => coenzyme F430 (module M00836, partly present)
1. Sirohydrochlorin => Nickel-sirohydrochlorin. Sirohydrochlorin + Nickel(2+) <=> Nickel-sirohydrochlorin + 2 H+ (R11626, EC 4.99.1.11). Catalysed by sirohydrochlorin cobalto/nickelchelatase: cbiX.
2. Nickel-sirohydrochlorin => Nickel-sirohydrochlorin a,c-diamide. Reaction R11627. No gene is listed for this step.
3. Nickel-sirohydrochlorin a,c-diamide => 15,17(3)-Seco-F430-17(3)-acid. ATP + Nickel-sirohydrochlorin a,c-diamide + 3 Reduced acceptor + H2O <=> ADP + Orthophosphate + 15,17(3)-Seco-F430-17(3)-acid + 3 Acceptor (R11628, EC 6.3.3.7). Catalysed by Ni-sirohydrochlorin a,c-diamide reductive cyclase subunit CfbD: MMJJ_06040.
4. 15,17(3)-Seco-F430-17(3)-acid => Coenzyme F430. 15,17(3)-Seco-F430-17(3)-acid + ATP <=> Coenzyme F430 + ADP + Orthophosphate (R11629, EC 6.4.1.9). Catalysed by coenzyme F430 synthetase: MMJJ_09110.

## Further reactions
Adenylyl-[sulfur-carrier protein] => Thiocarboxy-[sulfur-carrier protein]. [Enzyme]-S-sulfanylcysteine + Adenylyl-[sulfur-carrier protein] + Reduced acceptor <=> AMP + Thiocarboxy-[sulfur-carrier protein] + [Enzyme]-cysteine + Acceptor (R07461, EC 2.8.1.4). Catalysed by tRNA uracil 4-sulfurtransferase: thiI (MMJJ_14850).
4-Hydroxy-3-polyprenylbenzoate => 2-Polyprenylphenol. 2-Polyprenylphenol + CO2 <=> 4-Hydroxy-3-polyprenylbenzoate (R04985, EC 4.1.1.98). Catalysed by flavin prenyltransferase: MMJJ_12840.
Adenosyl cobyrinate a,c diamide => Adenosyl cobyrinate hexaamide. Adenosyl cobyrinate a,c diamide + 4 L-Glutamine + 4 ATP + 4 H2O <=> Adenosyl cobyrinate hexaamide + 4 L-Glutamate + 4 Orthophosphate + 4 ADP (R05225, EC 6.3.5.10). Catalysed by adenosylcobyric acid synthase: cobQ (MMJJ_16300).
Adenosyl cobyrinate hexaamide => Adenosyl cobinamide. ATP + Adenosyl cobyrinate hexaamide + (R)-1-Aminopropan-2-ol <=> ADP + Orthophosphate + Adenosyl cobinamide (R07302, EC 6.3.1.10). Catalysed by adenosylcobinamide-phosphate synthase: MMJJ_00400.
Adenosyl cobyrinate hexaamide => Adenosyl cobinamide phosphate. Adenosyl cobyrinate hexaamide + D-1-Aminopropan-2-ol O-phosphate + ATP <=> Adenosyl cobinamide phosphate + ADP + Orthophosphate (R06529, EC 6.3.1.10). Catalysed by adenosylcobinamide-phosphate synthase: MMJJ_00400.
Adenosine-GDP-cobinamide + alpha-Ribazole => Cobamide coenzyme. Cobamide coenzyme + GMP <=> Adenosine-GDP-cobinamide + alpha-Ribazole (R05223, EC 2.7.8.26). Catalysed by adenosylcobinamide-GDP ribazoletransferase: cobS (MMJJ_00530).
L-Formylkynurenine => L-Kynurenine. L-Formylkynurenine + H2O <=> Formate + L-Kynurenine (R01959, EC 3.5.1.9). Catalysed by arylformamidase: kynB (MMJJ_09580).
D-Glucose 1-phosphate => UDP-glucose. UTP + D-Glucose 1-phosphate <=> Diphosphate + UDP-glucose (R00289, EC 2.7.7.9). Catalysed by UTP--glucose-1-phosphate uridylyltransferase: gtaB (MMJJ_17540).
UDP-glucose => UDP-glucuronate. UDP-glucose + H2O + 2 NAD+ <=> UDP-glucuronate + 2 NADH + 2 H+ (R00286, EC 1.1.1.22). Catalysed by UDPglucose 6-dehydrogenase: ywqF (MMJJ_17560).
Pimelate => Pimeloyl-CoA. ATP + Pimelate + CoA <=> AMP + Diphosphate + Pimeloyl-CoA (R03209, EC 6.2.1.14). Catalysed by 6-carboxyhexanoate--CoA ligase: bioW (MMJJ_12610).
L-Valine <=> 3-Methyl-2-oxobutanoic acid. L-Valine + 2-Oxoglutarate <=> 3-Methyl-2-oxobutanoic acid + L-Glutamate (R01214, EC 2.6.1.42). Catalysed by branched-chain amino acid aminotransferase: ilvE (MMJJ_09540).
L-Aspartate => beta-Alanine. L-Aspartate <=> beta-Alanine + CO2 (R00489, EC 4.1.1.11). Catalysed by tyrosine decarboxylase / aspartate 1-decarboxylase: ddc.
8-Amino-7-(carboxyamino)nonanoate => Dethiobiotin. 8-Amino-7-(carboxyamino)nonanoate + ATP <=> Dethiobiotin + ADP + Orthophosphate (R12934, EC 6.3.3.3). Catalysed by dethiobiotin synthetase: bioD.
D-Ribose 5-phosphate + D-Glyceraldehyde 3-phosphate + L-Glutamine => Pyridoxal phosphate. D-Ribose 5-phosphate + D-Glyceraldehyde 3-phosphate + L-Glutamine <=> Pyridoxal phosphate + L-Glutamate + 3 H2O + Orthophosphate (R10089, EC 4.3.3.6). Catalysed by pyridoxal 5'-phosphate synthase pdxS subunit: pdxS (MMJJ_09910); pyridoxal 5'-phosphate synthase pdxT subunit: pdxT (MMJJ_11820).
7,8-Dihydroneopterin 3'-triphosphate => 6-Pyruvoyltetrahydropterin. 7,8-Dihydroneopterin 3'-triphosphate <=> 6-Pyruvoyltetrahydropterin + Triphosphate (R04286, EC 4.2.3.12). Catalysed by 6-pyruvoyltetrahydropterin/6-carboxytetrahydropterin synthase: queD (MMJJ_15950).
4-Methyl-5-(2-phosphooxyethyl)thiazole + 4-Amino-5-hydroxymethyl-2-methylpyrimidine diphosphate => Thiamin monophosphate. 4-Amino-5-hydroxymethyl-2-methylpyrimidine diphosphate + 4-Methyl-5-(2-phosphooxyethyl)thiazole <=> Diphosphate + Thiamin monophosphate (R03223, EC 2.5.1.3). Catalysed by thiamine-phosphate pyrophosphorylase: thiE; hydroxymethylpyrimidine kinase / phosphomethylpyrimidine kinase / thiamine-phosphate diphosphorylase: thiD.
NAD+ => NADP+. ATP + NAD+ <=> ADP + NADP+ (R00104, EC 2.7.1.23). Catalysed by NAD+ kinase: ppnK (MMJJ_13490).
6-Hydroxymethyl-7,8-dihydropterin diphosphate => N-[(7,8-Dihydropterin-6-yl)methyl]-4-(beta-D-ribofuranosyl)aniline 5'-phosphate. 6-Hydroxymethyl-7,8-dihydropterin diphosphate + 4-(beta-D-Ribofuranosyl)aniline 5'-phosphate <=> N-[(7,8-Dihydropterin-6-yl)methyl]-4-(beta-D-ribofuranosyl)aniline 5'-phosphate + Diphosphate (R10339, EC 2.5.1.105). Catalysed by 7,8-dihydropterin-6-yl-methyl-4-(beta-D-ribofuranosyl)aminobenzene 5'-phosphate synthase: MMJJ_04040.
4-Amino-5-hydroxymethyl-2-methylpyrimidine => 4-Amino-2-methyl-5-(phosphooxymethyl)pyrimidine. ATP + 4-Amino-5-hydroxymethyl-2-methylpyrimidine <=> ADP + 4-Amino-2-methyl-5-(phosphooxymethyl)pyrimidine (R03471, EC 2.7.1.49). Catalysed by hydroxymethylpyrimidine kinase / phosphomethylpyrimidine kinase / thiamine-phosphate diphosphorylase: thiD.
5-(2-Hydroxyethyl)-4-methylthiazole => 4-Methyl-5-(2-phosphooxyethyl)thiazole. ATP + 5-(2-Hydroxyethyl)-4-methylthiazole <=> ADP + 4-Methyl-5-(2-phosphooxyethyl)thiazole (R04448, EC 2.7.1.50). Catalysed by hydroxyethylthiazole kinase: thiM (MMJJ_17080).
Enzyme N6-(dihydrolipoyl)lysine <=> Enzyme N6-(lipoyl)lysine. Enzyme N6-(dihydrolipoyl)lysine + NAD+ <=> Enzyme N6-(lipoyl)lysine + NADH + H+ (R07618, EC 1.8.1.4). Catalysed by dihydrolipoyl dehydrogenase: merA (MMJJ_15070).
L-Methionine => S-Adenosyl-L-methionine. Orthophosphate + Diphosphate + S-Adenosyl-L-methionine <=> ATP + L-Methionine + H2O (R00177, EC 2.5.1.6). Catalysed by S-adenosylmethionine synthetase: MMJJ_11970.
5,6,7,8-Tetrahydromethanopterin => Tetrahydrosarcinapterin. ATP + 5,6,7,8-Tetrahydromethanopterin + L-Glutamate <=> ADP + Orthophosphate + Tetrahydrosarcinapterin (R09594, EC 6.3.2.33). Catalysed by tetrahydromethanopterin:alpha-L-glutamate ligase: lysX_1 (MMJJ_02750).

## Modules complete in this genome
Coenzyme M biosynthesis (M00358)
Adenine ribonucleotide biosynthesis, IMP => ADP,ATP (M00049)
De novo pyrimidine biosynthesis, glutamine (+ PRPP) => UMP (M00051)
Pyrimidine ribonucleotide biosynthesis, UMP => UDP/UTP,CDP/CTP (M00052)
F420 biosynthesis, archaea (M00378)
Biotin biosynthesis, pimeloyl-ACP/CoA => biotin (M00123)
2-Oxocarboxylic acid chain extension, 2-oxoglutarate => 2-oxoadipate => 2-oxopimelate => 2-oxosuberate (M00608)
Biotin biosynthesis, BioW pathway, pimelate => pimeloyl-CoA => biotin (M00577)
Molybdenum cofactor biosynthesis, GTP => molybdenum cofactor (M00880)
Pyridoxal phosphate biosynthesis, R5P + glyceraldehyde-3P + glutamine => pyridoxal-P (M00916)
Thiamine biosynthesis, archaea, AIR (+ NAD+) => TMP/TPP (M00896)
Cobalamin biosynthesis, anaerobic, uroporphyrinogen III => sirohydrochlorin => cobyrinate a,c-diamide (M00924)
